One subsystem of Model Exported from COBRA Toolbox (hongzhonglu/yeast_GEM_multi_omics_analysis), a genome-scale metabolic model of Saccharomyces cerevisiae S288C: 5 reactions and 4 genes.

- ATP + coenzyme A + itaconate ⇌ ADP + itaconyl-CoA + phosphate in the cytoplasm. itaconate-CoA ligase (ADP-forming), encoded by LSC2 and LSC1.
- cis-aconitate ⇌ trans-aconitate in the cytoplasm. spontaneous cis-aconitate(3-) to trans-aconitate, no gene assigned.
- cis-aconitate ⇌ trans-aconitate in the cytoplasm. spontaneous cis-aconitate(3-) to trans-aconitate, no gene assigned.
- S-adenosyl-L-methionine + trans-aconitate → (2E)-3-(methoxycarbonyl)pent-2-enedioic acid + S-adenosyl-L-homocysteine in the cytoplasm. trans-aconitate 3-methyltransferase, encoded by TMT1.
- 4-hydroxy-4-methyl-2-oxoglutarate ⇌ 2 pyruvate in the cytoplasm. 4-hydroxy-4-methyl-2-oxoglutarate pyruvate-lyase (pyruvate-forming), encoded by YER010C. added after new annotation (PR #142)

Genes: LSC2, LSC1, TMT1, YER010C

Subsystem: C5-branched dibasic acid metabolism